626929.0 (lanl/friendlyNets): Terpenoid backbone biosynthesis
Organism: Bacteroides clarus
13 reactions and 8 genes.
The model file names no subsystems; reactions are grouped by the subsystem or pathway that their identifiers have in BiGG, VMH, KEGG or MetaCyc, so a group may be only a fragment of its pathway.

- 2-C-methyl-D-erythritol4-phosphate + NADP <-> NADPH + H+ + 1-deoxy-D-xylulose5-phosphate in the cytosol. 1-Deoxy-D-xylulose-5-phosphate isomeroreductase (EC 1.1.1.267), encoded by I2F54_RS12005 [WP_022219005.1].
- CTP + 2-C-methyl-D-erythritol4-phosphate -> PPi + 4--cytidine5-diphospho-2-C-methyl-D-erythritol in the cytosol. CTP: 2-C-Methyl-D-erythritol 4-phosphate cytidylyltransferase (EC 2.7.7.60), encoded by I2F54_RS03085 [WP_009122737.1].
- 4--cytidine5-diphospho-2-C-methyl-D-erythritol + ATP -> ADP + H+ + 2-phospho-4--cytidine5-diphospho-2-C-methyl-D-erythritol in the cytosol. ATP:4-(Cytidine 5'-diphospho)-2-C-methyl-D-erythritol 2-phosphotransferase (EC 2.7.1.148), encoded by WP_118045690.1.
- 2-phospho-4--cytidine5-diphospho-2-C-methyl-D-erythritol <-> 2-C-methyl-D-erythritol2-4-cyclodiphosphate + CMP in the cytosol. 2-Phospho-4-(cytidine 5'-diphospho)-2-C-methyl-D-erythritol CMP-lyase (cyclizing) (EC 4.6.1.12), encoded by WP_087412963.1.
- 2 H+ + 2-C-methyl-D-erythritol2-4-cyclodiphosphate + 2 Reducedferredoxin -> H2O + 1-Hydroxy-2-methyl-2-butenyl 4-diphosphate + 2 Oxidizedferredoxin in the cytosol. (E)-4-hydroxy-3-methylbut-2-en-1-yl-diphosphate:oxidized ferredoxinoxidoreductase (hydrating) (EC 1.17.7.1), no gene assigned.
- 1-Hydroxy-2-methyl-2-butenyl 4-diphosphate + NADH + H+ -> H2O + NAD + DMAPP in the cytosol. 1-hydroxy-2-methyl-2-(E)-butenyl 4-diphosphate reductase (dmpp) (EC 1.17.1.2), encoded by WP_118047092.1.
- Isopentenyldiphosphate <-> DMAPP in the cytosol. Isopentenyl-diphosphate delta3-delta2-isomerase (EC 5.3.3.2), encoded by WP_087412323.1 or WP_118045898.1.
- Isopentenyldiphosphate + DMAPP -> Geranyldiphosphate + PPi + H+ in the cytosol. Dimethylallyl-diphosphate:isopentenyl-diphosphate (EC 2.5.1.1), no gene assigned.
- Isopentenyldiphosphate + Geranyldiphosphate -> PPi + H+ + Farnesyldiphosphate in the cytosol. Geranyl-diphosphate:isopentenyl-diphosphate geranyltrans-transferase (EC 2.5.1.10), no gene assigned.
- Isopentenyldiphosphate + Farnesyldiphosphate -> Geranylgeranyl diphosphate + PPi + H+ in the cytosol. trans,trans-Farnesyl-diphosphate:isopentenyl-diphosphate farnesyltranstransferase (EC 2.5.1.29), encoded by WP_022219505.1.
- 4 Isopentenyldiphosphate + Farnesyldiphosphate -> 4 PPi + 4 H+ + all-trans-Heptaprenyl diphosphate in the cytosol. (2E,6E)-farnesyl-diphosphate:isopentenyl-diphosphate farnesyltranstransferase (adding 4 isopentenyl units) (EC 2.5.1.30), no gene assigned.
- NADPH + H+ + 1-Hydroxy-2-methyl-2-butenyl 4-diphosphate -> H2O + NADP + Isopentenyldiphosphate in the cytosol. isopentenyl-diphosphate:NAD(P)+ oxidoreductase (EC 1.17.1.2), encoded by WP_118047092.1.
- 7 Isopentenyldiphosphate + trans,trans,cis-Geranylgeranyl diphosphate -> 7 PPi + 7 H+ + Bactoprenyl diphosphate in the cytosol. (2E,6E)-farnesyl-diphosphate:isopentenyl-diphosphate cistransferase (adding 8 isopentenyl units) (EC 2.5.1.31), no gene assigned.

Genes: WP_022219505.1, I2F54_RS12005, WP_087412323.1, WP_118045898.1, WP_087412963.1, WP_118045690.1, WP_118047092.1, I2F54_RS03085